# De Novo Triacylglycerol Biosynthesis TG(8:0/16:0/i-21:0) (SMP0102836, PW103876)

Organism: Mus musculus
Category: Metabolic

## Summary
A triglyceride (TG, triacylglycerol, TAG, or triacylglyceride) is an ester derived from glycerol and three fatty acids. Triglycerides are the main constituents of body fat in humans and other animals, as well as vegetable fat. They are also present in the blood to enable the bidirectional transference of adipose fat and blood glucose from the liver, and are a major component of human skin oils (Wikipedia). De novo biosynthesis of triglycerides is also known as the phosphatidic acid pathway, and it is mainly associated with the liver and adipose tissue. All membrane-localized enzymes are coloured dark green in the image. First, dihydroxyacetone phosphate (or glycerone phosphate) from glycolysis is used by the cytosolic enzyme glycerol-3-phosphate dehydrogenase [NAD(+)] to synthesize sn-glycerol 3-phosphate. Second, the mitochondrial outer membrane enzyme glycerol-3-phosphate acyltransferase esterifies an acyl-group to the sn-1 position of sn-glycerol 3-phosphate to form 1-acyl-sn-glycerol 3-phosphate (lysophosphatidic acid or LPA). The next three steps are localized to the endoplasmic reticulum membrane. The enzyme 1-acyl-sn-glycerol-3-phosphate acyltransferase converts LPA into phosphatidic acid (1,2-diacyl-sn-glycerol 3-phosphate) by esterifying an acyl-group to the sn-2 position of the glycerol backbone. Next, magnesium-dependent phosphatidate phosphatase catalyzes the conversion of phosphatidic acid into diacylglycerol. Last, the enzyme diacylglycerol O-acyltransferase synthesizes triacylglycerol from diacylglycerol and a fatty acyl-CoA.

## Reactions and transport
1. NADH + Dihydroxyacetone phosphate + Hydrogen Ion => NAD + Glycerol 3-phosphate; catalysed by Glycerol-3-phosphate dehydrogenase [NAD(+)], cytoplasmic (Gpd1)
2. Octanoyl-CoA + Glycerol 3-phosphate => Coenzyme A + LPA(8:0/0:0); catalysed by Glycerol-3-phosphate acyltransferase 1, mitochondrial (Gpam)
3. Transport: LPA(8:0/0:0) [Mitochondrial Outer Membrane] => LPA(8:0/0:0) [Endoplasmic Reticulum Membrane]
4. LPA(8:0/0:0) + Palmityl-CoA => Coenzyme A + PA(8:0/16:0); catalysed by 1-acyl-sn-glycerol-3-phosphate acyltransferase beta (Agpat2)
5. Water + PA(8:0/16:0) => DG(8:0/16:0/0:0) + Phosphate; catalysed by Phosphatidate phosphatase LPIN1 (Lpin1)
6. Isoheneicosanoyl-CoA + DG(8:0/16:0/0:0) => Coenzyme A + TG(8:0/16:0/i-21:0); catalysed by Diacylglycerol O-acyltransferase 1 (Dgat1)

## Linked pathways
Glycolysis via Dihydroxyacetone phosphate

## Proteins
Diacylglycerol O-acyltransferase 1 (Dgat1, Q9Z2A7); Glycerol-3-phosphate acyltransferase 1, mitochondrial (Gpam, Q61586); Phosphatidate phosphatase LPIN1 (Lpin1, Q91ZP3); 1-acyl-sn-glycerol-3-phosphate acyltransferase beta (Agpat2, Q8K3K7); Glycerol-3-phosphate dehydrogenase [NAD(+)], cytoplasmic (Gpd1, P13707)

## Metabolites
Coenzyme A; DG(8:0/16:0/0:0); Dihydroxyacetone phosphate; Glycerol 3-phosphate; Hydrogen Ion; Isoheneicosanoyl-CoA; LPA(8:0/0:0); NAD; NADH; Octanoyl-CoA; PA(8:0/16:0); Palmityl-CoA; Phosphate; TG(8:0/16:0/i-21:0); Water